Membrane Lipid Metabolism in an organism or community that the file does not name
Subsystem of NGO_556_polished (aimeepotter/Gc_GENRE_2022), a genome-scale metabolic model of an organism or community that the file does not name. It holds 6 reactions and 9 genes.
The model file names no subsystems; reactions are grouped by the subsystem or pathway that their identifiers have in BiGG, VMH, KEGG or MetaCyc, so a group may be only a fragment of its pathway.

1. Acetyl-CoA carboxylase (ACCOAC), EC 6.4.1.2
   Acetyl-CoA + ATP + 1e-06 Biotin + Bicarbonate → ADP + H + Malonyl-CoA + Phosphate  (default)
   Genes: (NGO0821 or NGO0821) and NGO0044 and NGO0249 and NGO0045 and NGO2001

2. Malonyl-CoA-ACP transacylase (MCOATA), EC 2.3.1.-, 2.3.1.0, 2.3.1.39
   acyl-carrier-protein + Malonyl-CoA ⇌ Coenzyme-A + Malonyl-acyl-carrier-protein  (default)
   Genes: NGO2166 and NGO1762

3. Acetyl-CoA ACP transacylase (ACOATA), EC 2.3.1.-, 2.3.1.179, 2.3.1.180
   acyl-carrier-protein + Acetyl-CoA ⇌ Acetyl-ACP + Coenzyme-A  (default)
   Genes: NGO2168 and NGO1762

4. Beta-ketoacyl-ACP synthase (KAS14), EC 2.3.1.-, 2.3.1.179, 2.3.1.180
   Acetyl-ACP + H + Malonyl-acyl-carrier-protein → acyl-carrier-protein + Acetoacetyl-ACP + CO2  (default)
   Genes: NGO1763

5. Beta-ketoacyl-ACP synthase (2) (KAS15), EC 2.3.1.180
   Acetyl-CoA + H + Malonyl-acyl-carrier-protein → Acetoacetyl-ACP + CO2 + Coenzyme-A  (default)
   Genes: NGO2168

6. Malonyl-ACP decarboxylase (MACPD), EC 2.3.1, 4.1.1.87
   H + Malonyl-acyl-carrier-protein → Acetyl-ACP + CO2  (default)
   Genes: NGO1763

Genes: NGO0821, NGO0044, NGO0249, NGO0045, NGO2001, NGO2168, NGO1762, NGO1763, NGO2166